Pathway: Porphyrin metabolism - Dehalococcoides mccartyi 195
KEGG pathway det00860
Organism: Dehalococcoides mccartyi 195 (Prokaryotes > Bacteria > Chloroflexota > Dehalococcoides)
Projected from a reference pathway through KEGG orthologs, so not all of it need apply to this organism.
Class: Metabolism > Metabolism of cofactors and vitamins

Porphyrins are a group of chemical compounds with the backbone ring structure consisting of four linked pyrrole units. Metal complexes of porphyrins, as well as those of corrinoids with the one-carbon shorter ring structure, play important biological roles. They include iron-containing heme, magnesium-containing chlorophyll, nickel-containing coenzyme F430 and cobalt-containing cobamide (such as vitamin B12 coenzyme) as shown in this map.

Cobalamin biosynthesis, cobyrinate a,c-diamide => cobalamin (module M00122, complete in this genome):
Step 1: Cob(II)yrinate a,c diamide => Adenosyl cobyrinate a,c diamide. 2 ATP + 2 Cob(II)yrinate a,c diamide + [Reduced NADPH---hemoprotein reductase] <=> 2 Triphosphate + 2 Adenosyl cobyrinate a,c diamide + [Oxidized NADPH---hemoprotein reductase] (R12184, EC 2.5.1.17). Catalysed by cob(I)alamin adenosyltransferase: cobA-1 (DET0245), cobA-2 (DET1139), cobA-3 (DET1224).
Step 2: Adenosyl cobyrinate a,c diamide => Adenosyl cobyrinate hexaamide. Adenosyl cobyrinate a,c diamide + 4 L-Glutamine + 4 ATP + 4 H2O <=> Adenosyl cobyrinate hexaamide + 4 L-Glutamate + 4 Orthophosphate + 4 ADP (R05225, EC 6.3.5.10). Catalysed by adenosylcobyric acid synthase: cobQ (DET0936).
Step 3: Adenosyl cobyrinate hexaamide => Adenosyl cobinamide. ATP + Adenosyl cobyrinate hexaamide + (R)-1-Aminopropan-2-ol <=> ADP + Orthophosphate + Adenosyl cobinamide (R07302, EC 6.3.1.10). Catalysed by adenosylcobinamide-phosphate synthase: cobD-1 (DET0246), cobD-2 (DET0654), cobD-3 (DET0688), cobD-4 (DET1138).
Step 4: Adenosyl cobinamide => Adenosyl cobinamide phosphate. Adenosyl cobinamide + ATP <=> Adenosyl cobinamide phosphate + ADP (R05221, EC 2.7.1.156). Catalysed by adenosylcobinamide kinase / adenosylcobinamide-phosphate guanylyltransferase: cobU-1 (DET0660), cobU-2 (DET0694). Alternatively: Adenosyl cobinamide + GTP <=> Adenosyl cobinamide phosphate + GDP (R06558, EC 2.7.1.156). Catalysed by adenosylcobinamide kinase / adenosylcobinamide-phosphate guanylyltransferase: cobU-1, cobU-2.
Alternative to steps 3-4: Adenosyl cobyrinate hexaamide => Adenosyl cobinamide phosphate. Adenosyl cobyrinate hexaamide + D-1-Aminopropan-2-ol O-phosphate + ATP <=> Adenosyl cobinamide phosphate + ADP + Orthophosphate (R06529, EC 6.3.1.10). Catalysed by adenosylcobinamide-phosphate synthase: cobD-1, cobD-2, cobD-3, cobD-4.
Step 5: Adenosyl cobinamide phosphate => Adenosine-GDP-cobinamide. Adenosyl cobinamide phosphate + GTP <=> Adenosine-GDP-cobinamide + Diphosphate (R05222, EC 2.7.7.62). Catalysed by adenosylcobinamide kinase / adenosylcobinamide-phosphate guanylyltransferase: cobU-1, cobU-2.
Step 6: New starting compound: Dimethylbenzimidazole => N1-(5-Phospho-alpha-D-ribosyl)-5,6-dimethylbenzimidazole. Nicotinate D-ribonucleotide + Dimethylbenzimidazole <=> Nicotinate + N1-(5-Phospho-alpha-D-ribosyl)-5,6-dimethylbenzimidazole + H+ (R04148, EC 2.4.2.21). Catalysed by nicotinate-nucleotide--dimethylbenzimidazole phosphoribosyltransferase: cobT-1 (DET0657), cobT-2 (DET0691).
Step 7: N1-(5-Phospho-alpha-D-ribosyl)-5,6-dimethylbenzimidazole => alpha-Ribazole. N1-(5-Phospho-alpha-D-ribosyl)-5,6-dimethylbenzimidazole + H2O <=> alpha-Ribazole + Orthophosphate (R04594, EC 3.1.3.73). Catalysed by alpha-ribazole phosphatase: DET0659, DET0693.
Step 8: Adenosine-GDP-cobinamide + alpha-Ribazole => Cobamide coenzyme. Cobamide coenzyme + GMP <=> Adenosine-GDP-cobinamide + alpha-Ribazole (R05223, EC 2.7.8.26). Catalysed by adenosylcobinamide-GDP ribazoletransferase: cobS-1 (DET0658), cobS-2 (DET0692).

Further reactions:
Cobalt-precorrin 7 => Cobalt-precorrin 8. Cobalt-precorrin 7 + S-Adenosyl-L-methionine <=> Cobalt-precorrin 8 + S-Adenosyl-L-homocysteine (R07775, EC 2.1.1.289). Catalysed by cobalt-precorrin-7 (C5)-methyltransferase: DET0240, DET0296.
Cobyrinate => Cob(II)yrinate a,c diamide. Cobyrinate + 2 L-Glutamine + 2 ATP + 2 H2O <=> Cob(II)yrinate a,c diamide + 2 L-Glutamate + 2 ADP + 2 Orthophosphate (R05815, EC 6.3.5.11). Catalysed by cobyrinic acid a,c-diamide synthase: cobB (DET0128).
Hydrogenobyrinate => Hydrogenobyrinate a,c diamide. Hydrogenobyrinate + 2 L-Glutamine + 2 ATP + 2 H2O <=> Hydrogenobyrinate a,c diamide + 2 Orthophosphate + 2 L-Glutamate + 2 ADP (R05224, EC 6.3.5.9). Catalysed by cobyrinic acid a,c-diamide synthase: cobB.
L-Glutamate => L-Glutamyl-tRNA(Glu). tRNA(Glu) + L-Glutamate + ATP <=> L-Glutamyl-tRNA(Glu) + Diphosphate + AMP (R05578, EC 6.1.1.17). Catalysed by glutamyl-tRNA synthetase: gltX (DET1365).
Cob(I)yrinate a,c diamide => Adenosyl cobyrinate a,c diamide. Cob(I)yrinate a,c diamide + ATP <=> Adenosyl cobyrinate a,c diamide + Triphosphate (R05220, EC 2.5.1.17). Catalysed by cob(I)alamin adenosyltransferase: cobA-1, cobA-2, cobA-3.
Fe2+ => Fe3+. Oxygen + 4 Fe2+ + 4 H+ <=> 4 Fe3+ + 2 H2O (R00078, EC 1.16.3.1). Catalysed by bacterioferritin: DET0955.
Adenosyl cobinamide => Adenosyl cobyrinate hexaamide. Adenosyl cobyrinate hexaamide + (R)-1-Aminopropan-2-ol <=> Adenosyl cobinamide + H2O (R05226, EC 3.5.1.90). Catalysed by adenosylcobinamide hydrolase: DET0653, DET0687.
Cob(I)alamin => Cobamide coenzyme. ATP + Cob(I)alamin <=> Triphosphate + Cobamide coenzyme (R01492, EC 2.5.1.17). Catalysed by cob(I)alamin adenosyltransferase: cobA-1, cobA-2, cobA-3.
Cobinamide => Adenosyl cobinamide. ATP + Cobinamide <=> Triphosphate + Adenosyl cobinamide (R07268, EC 2.5.1.17). Catalysed by cob(I)alamin adenosyltransferase: cobA-1, cobA-2, cobA-3.

Compounds on the reference map, across all species:
L-Glutamate; Heme; Glycine; L-Threonine; Cobamide coenzyme; 5-Aminolevulinate; Bilirubin; Biliverdin; Cytochrome c; Cob(II)alamin; Siroheme; Cob(I)alamin; Porphobilinogen; Aquacob(III)alamin; Hydroxymethylbilane; Uroporphyrinogen III; Protoporphyrinogen IX; Hemoglobin; Chlorophyllide; Protoporphyrin; Precorrin 2; Uroporphyrin III; 4,5-Dioxopentanoate; Cyanocobalamin; Protochlorophyllide; L-Glutamyl-tRNA(Glu); Transferrin[Fe(II)]2; Dimethylbenzimidazole; Transferrin[Fe(III)]2; (R)-1-Aminopropan-2-ol; Coproporphyrinogen III; Aminoimidazole ribotide; Magnesium protoporphyrin; (S)-4-Amino-5-oxopentanoate; D-1-Aminopropan-2-ol O-phosphate; Magnesium protoporphyrin monomethyl ester; N1-(5-Phospho-alpha-D-ribosyl)-5,6-dimethylbenzimidazole; Chlorophyll a; Chlorophyll b; Uroporphyrinogen I; Uroporphyrin I; Coproporphyrinogen I; Coproporphyrin I; Coproporphyrin III; Precorrin 3A; Cobyrinate; Cobinamide; alpha-Ribazole; Coenzyme F430; Sirohydrochlorin; Apoferritin; Apotransferrin; Oxyhemoglobin; Myoglobin; Cytochrome a; Catalase; Peroxidase; (3Z)-Phycocyanobilin; Bilirubin beta-diglucuronide; L-Urobilinogen; I-Urobilinogen; D-Urobilinogen; L-Urobilin; Urobilin; D-Urobilin; Pheophytin a; Bacteriopheophytin; (3Z)-Phycoerythrobilin; (3Z)-Phytochromobilin; Precorrin 6Y; Precorrin 6X; Hydrogenobyrinate; Precorrin 3B; Precorrin 4; Precorrin 8X; Precorrin 5; Hydrogenobyrinate a,c diamide; Cob(II)yrinate a,c diamide; Cob(I)yrinate a,c diamide; Adenosyl cobyrinate a,c diamide; Adenosyl cobyrinate hexaamide; Adenosyl cobinamide; Adenosyl cobinamide phosphate; Adenosine-GDP-cobinamide; Bacteriochlorophyll a; Bacteriochlorophyll b; Cobalt-sirohydrochlorin; Cobalt-precorrin 4; Cobalt-precorrin 6; Cobalt-dihydro-precorrin 6; Cobalt-precorrin 8; 15,16-Dihydrobiliverdin; 13(1)-Hydroxy-magnesium-protoporphyrin IX 13-monomethyl ester; 13(1)-Oxo-magnesium-protoporphyrin IX 13-monomethyl ester; Divinylprotochlorophyllide; Divinyl chlorophyllide a; Divinylchlorophyll a; Zn-Bacteriochlorophyll a; L-Threonine O-3-phosphate; Fe2+; Fe3+; Heme A; Heme O; Cobalt-precorrin 5A; Cobalt-precorrin 5B; Cobalt-precorrin 7; 7(1)-Hydroxychlorophyllide a; Chlorophyllide b; Cobalt-factor III; Pheophorbide a; Red chlorophyll catabolite; Pyropheophorbide a; Primary fluorescent chlorophyll catabolite; 7(1)-Hydroxychlorophyll a; 3-Vinylbacteriochlorophyllide a; 3-Hydroxyethylbacteriochlorophyllide a; 3-Hydroxyethylchlorophyllide a; Bacteriochlorophyllide a; Bacteriochlorophyllide b; 8-Ethyl-12-methyl-3-vinylbacteriochlorophyllide d; Bacteriochlorophyllide d; Bacteriochlorophyllide c; Bacteriochlorophyll d; Bacteriochlorophyll c; Ferritin; 5-Oxo-delta-bilirubin; Geranylgeranyl bacteriochlorophyllide a; Fe-coproporphyrin III; 8,12-Diethyl-3-vinylbacteriochlorophyllide d; 12-Ethyl-8-propyl-3-vinylbacteriochlorophyllide d; 12-Ethyl-8-isobutyl-3-vinylbacteriochlorophyllide d; 8-Ethyl-12-methylbacteriochlorophyllide d; 8,12-Diethylbacteriochlorophyllide d; 12-Ethyl-8-propylbacteriochlorophyllide d; 12-Ethyl-8-isobutylbacteriochlorophyllide d; Geranylgeranyl bacteriochlorophyllide b; Nickel-sirohydrochlorin; Nickel-sirohydrochlorin a,c-diamide; 15,17(3)-Seco-F430-17(3)-acid; Bacteriochlorophyllide e; Biliverdin-IX-delta; Biliverdin-IX-beta; 5-Hydroxybenzimidazole; 12,18-Didecarboxysiroheme; Dihydro-heme d1; Heme d1; 5-Methoxybenzimidazole; 5-Methoxy-6-methylbenzimidazole

Modules complete in this genome:
Cobalamin biosynthesis, cobyrinate a,c-diamide => cobalamin (M00122)

Related pathways:
Purine metabolism; Alanine, aspartate and glutamate metabolism; Glycine, serine and threonine metabolism; Riboflavin metabolism
